One subsystem of Mycobacterium tuberculosis iNJ661v (igemuoftATG/fba-database), a genome-scale metabolic model of Mycobacterium tuberculosis: 31 reactions and 15 genes.

1. UDP N acetylglucosamineundecaprenylphosphate N acetylglucosamine 1 phosphate transferase
   UDP-N-acetyl-D-glucosamine + Undecaprenyl-phosphate → UMP + Undecaprenyl-diphospho-N-acetyl-glucosamine  (cytosol)
   Genes: rfe

2. myo Inositol 1 phosphate synthase, EC 5.5.1.4
   D-Glucose-6-phosphate → 1D-myo-Inositol-1-phosphate  (cytosol)
   Genes: ino1

3. myo inositol 3 phosphatase, EC 3.1.3.25
   H2O + 1D-myo-Inositol-3-phosphate → myo-Inositol + Phosphate  (cytosol)
   Genes: impA

4. myo inositol 4 phosphatase, EC 3.1.3.25
   H2O + 1D-myo-Inositol-4-phosphate → Phosphate + myo-Inositol  (cytosol)
   Genes: impA

5. UDP N acetylmuramoyl L alanine synthetase, EC 6.3.2.8
   ATP + UDP-N-acetylmuramate + L-Alanine → UDP-N-acetylmuramoyl-L-alanine + H + ADP + Phosphate  (cytosol)
   Genes: murC

6. UDP N acetylmuramoyl L alanyl D glutamate synthetase, EC 6.3.2.9
   ATP + UDP-N-acetylmuramoyl-L-alanine + D-Glutamate → UDP-N-acetylmuramoyl-L-alanyl-D-glutamate + ADP + Phosphate + H  (cytosol)
   Genes: murD

7. UDP N acetylmuramoyl L alanyl D glutamyl meso 2 6 diaminopimelate synthetase, EC 6.3.2.13
   ATP + meso-2-6-Diaminoheptanedioate + UDP-N-acetylmuramoyl-L-alanyl-D-glutamate → H + ADP + Phosphate + UDP-N-acetylmuramoyl-L-alanyl-D-gamma-glutamyl-meso-2-6-diaminopimelate  (cytosol)
   Genes: murE

8. UDP N acetylmuramoyl L alanyl D glutamyl meso 2 6 diaminopimeloyl D alanyl D alanine synthetase, EC 6.3.2.10
   ATP + D-Alanyl-D-alanine + UDP-N-acetylmuramoyl-L-alanyl-D-gamma-glutamyl-meso-2-6-diaminopimelate → H + ADP + UDP-N-acetylmuramoyl-L-alanyl-D-glutamyl-meso-2-6-diaminopimeloyl-D-alanyl-D-alanine + Phosphate  (cytosol)
   Genes: murF

9. phospho N acetylmuramoyl pentapeptide transferase meso 2 6 diaminopimelate, EC 2.7.8.13
   UDP-N-acetylmuramoyl-L-alanyl-D-glutamyl-meso-2-6-diaminopimeloyl-D-alanyl-D-alanine + Undecaprenyl-phosphate → Undecaprenyl-diphospho-N-acetylmuramoyl-L-alanyl-D-glutamyl-meso-2-6-diaminopimeloyl-D-alanyl-D-alanine + UMP  (cytosol)
   Genes: murX

10. UDP N acetylglucosamine N acetylmuramyl pentapeptide pyrophosphoryl undecaprenol N acetylglucosamine transferase, EC 2.4.1.227
   UDP-N-acetyl-D-glucosamine + Undecaprenyl-diphospho-N-acetylmuramoyl-L-alanyl-D-glutamyl-meso-2-6-diaminopimeloyl-D-alanyl-D-alanine → Undecaprenyl-diphospho-N-acetylmuramoyl-N-acetylglucosamine-L-ala-D-glu-meso-2-6-diaminopimeloyl-D-ala-D-ala + UDP + H  (cytosol)
   Genes: murG

11. glutamine synthetase uaagmda, EC 6.3.1.2
   ATP + Undecaprenyl-diphospho-N-acetylmuramoyl-N-acetylglucosamine-L-ala-D-glu-meso-2-6-diaminopimeloyl-D-ala-D-ala + Ammonium → H + ADP + Undecaprenyl-diphospho-N-acetylmuramoyl-N-acetylglucosamine-L-alanyl-D-glutaminyl-meso-2-6-diaminopimeloyl-D-alanyl-D-alanine + Phosphate  (cytosol)
   Genes: glnA3  and  glnA1  and  glnA2  and  glnA4

12. Peptidoglycan subunit synthesis
   Undecaprenyl-diphospho-N-acetylmuramoyl-N-acetylglucosamine-L-ala-D-glu-meso-2-6-diaminopimeloyl-D-ala-D-ala → Undecaprenyl-diphosphate + Peptidoglycan-subunit-of-Escherichia-coli + H  (cytosol)
   Genes: pbpB

13. UDP N acetylmuramoyl L alanyl D glutamate lysine synthetase alpha glutamate, EC 6.3.2.7
   L-Lysine + ATP + UDP-N-acetylmuramoyl-L-alanyl-D-glutamate → UDP-N-acetylmuramoyl-L-alanyl-D-glutamyl-L-lysine + H + ADP + Phosphate  (cytosol)

14. UDP N acetylmuramoyl L alanyl D glutamyl L lysyl D alanyl D alanine synthetase alpha glutamate, EC 6.3.2.10
   ATP + UDP-N-acetylmuramoyl-L-alanyl-D-glutamyl-L-lysine + D-Alanyl-D-alanine → UDP-N-acetylmuramoyl-L-alanyl-D-glutamyl-L-lysyl-D-alanyl-D-alanine + ADP + Phosphate  (cytosol)
   Genes: murF

15. phospho N acetylmuramoyl pentapeptide transferase alpha glutamate, EC 2.7.8.13
   UDP-N-acetylmuramoyl-L-alanyl-D-glutamyl-L-lysyl-D-alanyl-D-alanine + Undecaprenyl-phosphate → Undecaprenyl-diphospho-N-acetylmuramoyl-L-alanyl-D-glutamyl-L-lysyl-D-alanyl-D-alanine + UMP  (cytosol)
   Genes: murX

16. UDP N acetylglucosamine N acetylmuramyl pentapeptide pyrophosphoryl undecaprenol N acetylglucosamine transferase, EC 2.4.1.227
   UDP-N-acetyl-D-glucosamine + Undecaprenyl-diphospho-N-acetylmuramoyl-L-alanyl-D-glutamyl-L-lysyl-D-alanyl-D-alanine → UDP + H + Undecaprenyl-diphospho-N-acetylmuramoyl-N-acetylglucosamine-L-alanyl-D-glutamyl-L-lysyl-D-alanyl-D-alanine  (cytosol)
   Genes: murG

17. glutamine synthetase uaaAgld, EC 6.3.1.2
   ATP + Undecaprenyl-diphospho-N-acetylmuramoyl-N-acetylglucosamine-L-alanyl-D-glutamyl-L-lysyl-D-alanyl-D-alanine + Ammonium → Undecaprenyl-diphospho-N-acetylmuramoyl-N-acetylglucosamine-L-alanyl-D-glutaminyl-L-lysyl-D-alanyl-D-alanine + H + ADP + Phosphate  (cytosol)
   Genes: glnA3  and  glnA1  and  glnA2  and  glnA4

18. Peptidoglycan subunit synthesis
   Undecaprenyl-diphospho-N-acetylmuramoyl-N-acetylglucosamine-L-alanyl-D-glutamyl-L-lysyl-D-alanyl-D-alanine → peptidoglycan-subunit-for-Mycobacterium-tuberculosis + Undecaprenyl-diphosphate + H  (cytosol)
   Genes: pbpB

19. UDP N acetylmuramoyl L alanyl D glutamyl L lysine synthetase gamma glutamate, EC 6.3.2.7
   L-Lysine + ATP + UDP-N-acetylmuramoyl-L-alanyl-D-glutamate → UDP-N-acetylmuramoyl-L-alanyl-gamma-D-glutamyl-L-lysine + H + ADP + Phosphate  (cytosol)

20. UDP N acetylmuramoyl L alanyl D glutamyl L lysyl D alanyl D alanine synthetase gamma glutamate, EC 6.3.2.10
   ATP + UDP-N-acetylmuramoyl-L-alanyl-gamma-D-glutamyl-L-lysine + D-Alanyl-D-alanine → UDP-N-acetylmuramoyl-L-alanyl-gamma-D-glutamyl-L-lysyl-D-alanyl-D-alanine + ADP + Phosphate  (cytosol)
   Genes: murF

21. phospho N acetylmuramoyl pentapeptide transferase gamma glutamate, EC 2.7.8.13
   UDP-N-acetylmuramoyl-L-alanyl-gamma-D-glutamyl-L-lysyl-D-alanyl-D-alanine + Undecaprenyl-phosphate → UMP + Undecaprenyl-diphospho-N-acetylmuramoyl-L-alanyl-gamma-D-glutamyl-L-lysyl-D-alanyl-D-alanine  (cytosol)
   Genes: murX

22. UDP N acetylglucosamine N acetylmuramyl pentapeptide pyrophosphoryl undecaprenol N acetylglucosamine transferase, EC 2.4.1.227
   UDP-N-acetyl-D-glucosamine + Undecaprenyl-diphospho-N-acetylmuramoyl-L-alanyl-gamma-D-glutamyl-L-lysyl-D-alanyl-D-alanine → UDP + H + Undecaprenyl-diphospho-N-acetylmuramoyl-N-acetylglucosamine-L-alanyl-gamma-D-glutamyl-L-lysyl-D-alanyl-D-alanine  (cytosol)
   Genes: murG

23. glutamine synthetase uaaGgla, EC 6.3.1.2, 6.3.5.-
   ATP + Ammonium + Undecaprenyl-diphospho-N-acetylmuramoyl-N-acetylglucosamine-L-alanyl-gamma-D-glutamyl-L-lysyl-D-alanyl-D-alanine → H + ADP + Phosphate + Undecaprenyl-diphospho-N-acetylmuramoyl-N-acetylglucosamine-L-alanyl-D-isoglutaminyl-L-lysyl-D-alanyl-D-alanine  (cytosol)
   Genes: glnA3  and  glnA1  and  glnA2  and  glnA4

24. Peptidoglycan subunit synthesis
   Undecaprenyl-diphospho-N-acetylmuramoyl-N-acetylglucosamine-L-alanyl-gamma-D-glutamyl-L-lysyl-D-alanyl-D-alanine → Undecaprenyl-diphosphate + peptidoglycan-subunit-for-Mycobacterium-tuberculosis + H  (cytosol)
   Genes: pbpB

25. UDPgalactopyranose mutase, EC 5.4.99.9
   UDPgalactose → UDP-D-galacto-1-4-furanose  (cytosol)
   Genes: glf

26. UDP N glycolylmuramoyl L alanine synthetase
   ATP + L-Alanine + UDP-N-glycolylmuramate → H + ADP + UDP-N-glycolylmuramoyl-L-alanine + Phosphate  (cytosol)
   Genes: murC

27. UDP N glycolylmuramoyl L alanyl D glutamate synthetase
   ATP + UDP-N-glycolylmuramoyl-L-alanine + D-Glutamate → UDP-N-glycolylmuramoyl-L-alanyl-D-glutamate + H + ADP + Phosphate  (cytosol)
   Genes: murD

28. UDP N glycolylmuramoyl L alanyl D glutamyl meso 2 6 diaminopimelate synthetase
   ATP + meso-2-6-Diaminoheptanedioate + UDP-N-glycolylmuramoyl-L-alanyl-D-glutamate → H + ADP + Phosphate + UDP-N-glycolylmuramoyl-L-alanyl-D-gamma-glutamyl-meso-2-6-diaminopimelate  (cytosol)
   Genes: murE

29. UDP N glycolylmuramoyl L alanyl D glutamyl meso 2 6 diaminopimeloyl D alanyl D alanine synthetase
   ATP + UDP-N-glycolylmuramoyl-L-alanyl-D-gamma-glutamyl-meso-2-6-diaminopimelate + D-Alanyl-D-alanine → UDP-N-glycolylmuramoyl-L-alanyl-D-glutamyl-meso-2-6-diaminopimeloyl-D-alanyl-D-alanine + H + ADP + Phosphate  (cytosol)
   Genes: murF

30. phospho N glycolylmuramoyl pentapeptide transferase meso 2 6 diaminopimelate
   UDP-N-glycolylmuramoyl-L-alanyl-D-glutamyl-meso-2-6-diaminopimeloyl-D-alanyl-D-alanine + Undecaprenyl-phosphate → UMP + Undecaprenyl-diphospho-N-glycolylmuramoyl-L-alanyl-D-glutamyl-meso-2-6-diaminopimeloyl-D-alanyl-D-alanine  (cytosol)
   Genes: murX

31. UDP N glycolylglucosamine N acetylmuramyl pentapeptide pyrophosphoryl undecaprenol N acetylglucosamine transferase
   UDP-N-acetyl-D-glucosamine + Undecaprenyl-diphospho-N-glycolylmuramoyl-L-alanyl-D-glutamyl-meso-2-6-diaminopimeloyl-D-alanyl-D-alanine → UDP + Undecaprenyl-diphospho-N-glycolylmuramoyl-N-acetylglucosamine-L-ala-D-glu-meso-2-6-diaminopimeloyl-D-ala-D-ala + H  (cytosol)
   Genes: murG

Subsystem: Peptidoglycan Metabolism